The Consensus Genome-Scale Metabolic Model of Yeast (hongzhonglu/digital_cell_course): Transport [c, vm]
Organism: Saccharomyces cerevisiae S288C
13 reactions.

- H2O [cytoplasm] ⇌ H2O [vacuolar membrane]. H2O transport, cytoplasm-vacuolar membrane, no gene assigned. MetaNetX MNXR98641.
- H+ [cytoplasm] ⇌ H+ [vacuolar membrane]. H+ transport, cytoplasm-vacuolar membrane, no gene assigned. MetaNetX MNXR100765.
- ATP [cytoplasm] ⇌ ATP [vacuolar membrane]. ATP transport, cytoplasm-vacuolar membrane, no gene assigned. MetaNetX MNXR96140.
- ADP [cytoplasm] ⇌ ADP [vacuolar membrane]. ADP transport, cytoplasm-vacuolar membrane, no gene assigned. MetaNetX MNXR95484.
- CO2 [cytoplasm] ⇌ CO2 [vacuolar membrane]. carbon dioxide transport, cytoplasm-vacuolar membrane, no gene assigned. MetaNetX MNXR96810.
- 1-phosphatidyl-1D-myo-inositol 3,5-bisphosphate (1-16:0, 2-16:1) [vacuolar membrane] ⇌ 1-phosphatidyl-1D-myo-inositol 3,5-bisphosphate (1-16:0, 2-16:1) [cytoplasm]. 1-phosphatidyl-1D-myo-inositol 3,5-bisphosphate (1-16:0, 2-16:1) transport, vacuolar membrane-cytoplasm, no gene assigned.
- 1-phosphatidyl-1D-myo-inositol 3,5-bisphosphate (1-16:1, 2-16:1) [vacuolar membrane] ⇌ 1-phosphatidyl-1D-myo-inositol 3,5-bisphosphate (1-16:1, 2-16:1) [cytoplasm]. 1-phosphatidyl-1D-myo-inositol 3,5-bisphosphate (1-16:1, 2-16:1) transport, vacuolar membrane-cytoplasm, no gene assigned.
- 1-phosphatidyl-1D-myo-inositol 3,5-bisphosphate (1-18:0, 2-16:1) [vacuolar membrane] ⇌ 1-phosphatidyl-1D-myo-inositol 3,5-bisphosphate (1-18:0, 2-16:1) [cytoplasm]. 1-phosphatidyl-1D-myo-inositol 3,5-bisphosphate (1-18:0, 2-16:1) transport, vacuolar membrane-cytoplasm, no gene assigned.
- 1-phosphatidyl-1D-myo-inositol 3,5-bisphosphate (1-18:1, 2-16:1) [vacuolar membrane] ⇌ 1-phosphatidyl-1D-myo-inositol 3,5-bisphosphate (1-18:1, 2-16:1) [cytoplasm]. 1-phosphatidyl-1D-myo-inositol 3,5-bisphosphate (1-18:1, 2-16:1) transport, vacuolar membrane-cytoplasm, no gene assigned.
- 1-phosphatidyl-1D-myo-inositol 3,5-bisphosphate (1-16:0, 2-18:1) [vacuolar membrane] ⇌ 1-phosphatidyl-1D-myo-inositol 3,5-bisphosphate (1-16:0, 2-18:1) [cytoplasm]. 1-phosphatidyl-1D-myo-inositol 3,5-bisphosphate (1-16:0, 2-18:1) transport, vacuolar membrane-cytoplasm, no gene assigned.
- 1-phosphatidyl-1D-myo-inositol 3,5-bisphosphate (1-16:1, 2-18:1) [vacuolar membrane] ⇌ 1-phosphatidyl-1D-myo-inositol 3,5-bisphosphate (1-16:1, 2-18:1) [cytoplasm]. 1-phosphatidyl-1D-myo-inositol 3,5-bisphosphate (1-16:1, 2-18:1) transport, vacuolar membrane-cytoplasm, no gene assigned.
- 1-phosphatidyl-1D-myo-inositol 3,5-bisphosphate (1-18:0, 2-18:1) [vacuolar membrane] ⇌ 1-phosphatidyl-1D-myo-inositol 3,5-bisphosphate (1-18:0, 2-18:1) [cytoplasm]. 1-phosphatidyl-1D-myo-inositol 3,5-bisphosphate (1-18:0, 2-18:1) transport, vacuolar membrane-cytoplasm, no gene assigned.
- 1-phosphatidyl-1D-myo-inositol 3,5-bisphosphate (1-18:1, 2-18:1) [vacuolar membrane] ⇌ 1-phosphatidyl-1D-myo-inositol 3,5-bisphosphate (1-18:1, 2-18:1) [cytoplasm]. 1-phosphatidyl-1D-myo-inositol 3,5-bisphosphate (1-18:1, 2-18:1) transport, vacuolar membrane-cytoplasm, no gene assigned.